AGORA2 Escherichia coli KTE183: Propanoate metabolism
Organism: Escherichia coli KTE183
16 reactions and 30 genes.

reaction | equation | compartment | EC | gene rule | PMID
2-Hydroxybutyrate:NAD+ Oxidoreductase | 2-Hydroxybutyrate + Nicotinamide adenine dinucleotide <-> 2-Oxobutanoate + proton + Nicotinamide adenine dinucleotide - reduced | cytosol | 1.1.1.27 | A13C_RS13475 or A13C_RS09815 | -
2-Oxobutanoate formate lyase | 2-Oxobutanoate + Coenzyme A -> Formate + Propanoyl-CoA | cytosol | 2.3.1.54 | (A13C_RS12220 or A13C_RS01280 or A13C_RS08010) or A13C_RS12220 | -
2-Methylcitrate Synthase | Water + Oxaloacetate + Propanoyl-CoA -> 2-methylcitrate(3-) + Coenzyme A + proton | cytosol | 2.3.3.5 | (A13C_RS03570 or WP_001285889.1) or A13C_RS07685 | -
2-methylcitrate dehydratase | 2-methylcitrate(3-) -> (Z)-but-2-ene-1,2,3-tricarboxylate + Water | cytosol | 4.2.1.79 | A13C_RS03565 or WP_001275854.1 | -
2-methylisocitrate dehydratase | (Z)-but-2-ene-1,2,3-tricarboxylate + Water -> (2S,3R)-3-hydroxybutane-1,2,3-tricarboxylate | cytosol | 4.2.1.99 | - | -
methylisocitrate lyase | (2S,3R)-3-hydroxybutane-1,2,3-tricarboxylate <-> Pyruvate + Succinate | cytosol | 4.1.3.30 | WP_000052185.1 or A13C_RS03575 | -
Malonyl CoA pyruvate carboxytransferase | Malonyl-CoA + Pyruvate <-> Acetyl-CoA + Oxaloacetate | cytosol | - | A13C_RS06415 | -
S 2 Methyl 3 oxopropanoyl CoA pyruvate carboxyltransferase | (S)-methylmalonyl-CoA(5-) + Pyruvate <-> Oxaloacetate + Propanoyl-CoA | cytosol | - | A13C_RS06415 | -
Propanoyl-CoA:acetyl-CoA C-acyltransferase | choloyl-CoA(4-) + Propanoyl-CoA <-> 3alpha,7alpha,12alpha-trihydroxy-24-oxo-5beta-cholestan-26-oyl-CoA(4-) + Coenzyme A | cytosol | - | WP_001350210.1 or A13C_RS03545 | -
Phosphate acetyltransferase | hydrogenphosphate + Propanoyl-CoA -> Coenzyme A + Propanoyl phosphate | cytosol | 2.3.1.8 | A13C_RS16785 or WP_000086709.1 | -
Propionate kinase | ADP + Propanoyl phosphate <-> ATP + Propionate | cytosol | 2.7.2.1 | (A13C_RS12215 or WP_000095707.1 or A13C_RS16790) or A13C_RS12215 or A13C_RS12215 | -
Acetate Coenzyme A Ligase (ADP-Forming) | ATP + Coenzyme A + Propionate -> ADP + hydrogenphosphate + Propanoyl-CoA | cytosol | 6.2.1.13 | (A13C_RS07330 or WP_000078222.1) and (A13C_RS03560 or WP_000010242.1) | -
Acetyl Coenzyme A Synthase (Propionate) | ATP + Coenzyme A + Propionate -> AMP + Propanoyl-CoA + Diphosphate | cytosol | 6.2.1.17 | WP_000010242.1 or A13C_RS03560 | -
3-Hydroxypropionate Dehydrogenase | 3-hydroxypropionate + Nicotinamide adenine dinucleotide <-> proton + 3-oxopropanoate + Nicotinamide adenine dinucleotide - reduced | cytosol | 1.1.1.59 | A13C_RS20775 | -
3-Oxopropanoate:NADP+ oxidoreductase (decarboxylating, CoA-acetylating) | Coenzyme A + 3-oxopropanoate + Nicotinamide adenine dinucleotide phosphate <-> proton + Malonyl-CoA + Nicotinamide adenine dinucleotide phosphate - reduced | cytosol | - | WP_000799949.1 or WP_001289178.1 or A13C_RS10675 | -
Acetoacetyl Coenzyme A:Acetate Coa-Transferase | Acetoacetate + ATP + Coenzyme A -> Acetoacetyl-CoA + AMP + Diphosphate | cytosol | 6.2.1.16 | (A13C_RS19580 or WP_001295492.1) and unknown gene | -

Genes: A13C_RS13475, A13C_RS09815, A13C_RS20775, A13C_RS19580, WP_001295492.1, A13C_RS07330, WP_000078222.1, A13C_RS03560, WP_000010242.1, A13C_RS06415, A13C_RS03565, WP_001275854.1, WP_000052185.1, A13C_RS03575, A13C_RS03570, WP_001285889.1, A13C_RS07685, WP_000799949.1, WP_001289178.1, A13C_RS10675, A13C_RS12220, A13C_RS01280, A13C_RS08010, A13C_RS12215, WP_000095707.1, A13C_RS16790, WP_001350210.1, A13C_RS03545, A13C_RS16785, WP_000086709.1